Pathway: Biosynthesis of cofactors - Aerococcus urinae
KEGG pathway aun01240
Organism: Aerococcus urinae (Prokaryotes > Bacteria > Bacilli > Aerococcus)
Derived from the reference map by orthology, which does not show that the pathway is active here.
Only part of this genome's gene assignments is listed here.
Class: Pathway map

Cobalamin biosynthesis, anaerobic, uroporphyrinogen III => sirohydrochlorin => cobyrinate a,c-diamide (module M00924, complete in this genome)
Step 1: Uroporphyrinogen III => Precorrin 2. 2 S-Adenosyl-L-methionine + Uroporphyrinogen III <=> 2 S-Adenosyl-L-homocysteine + Precorrin 2 (R03194, EC 2.1.1.107). Catalysed by uroporphyrin-III C-methyltransferase: AWM73_01330.
Step 2: Precorrin 2 => Sirohydrochlorin. Precorrin 2 + NAD+ <=> Sirohydrochlorin + NADH + H+ (R03947, EC 1.3.1.76). Catalysed by precorrin-2 dehydrogenase: AWM73_01355.
Step 3: Sirohydrochlorin => Cobalt-sirohydrochlorin. Sirohydrochlorin + Cobalt ion <=> Cobalt-sirohydrochlorin + 2 H+ (R05807, EC 4.99.1.3). Catalysed by sirohydrochlorin cobaltochelatase: AWM73_01335.
Step 4: Cobalt-sirohydrochlorin => Cobalt-factor III. Cobalt-sirohydrochlorin + S-Adenosyl-L-methionine <=> Cobalt-factor III + S-Adenosyl-L-homocysteine (R05808, EC 2.1.1.151). Catalysed by precorrin-2/cobalt-factor-2 C20-methyltransferase: AWM73_01340.
Step 5: Cobalt-factor III => Cobalt-precorrin 4. S-Adenosyl-L-methionine + Cobalt-factor III + Reduced acceptor <=> S-Adenosyl-L-homocysteine + Cobalt-precorrin 4 + Acceptor (R11580, EC 2.1.1.272). Catalysed by precorrin-3B C17-methyltransferase / cobalt-factor III methyltransferase: cbiH (AWM73_01320).
Step 6: Cobalt-precorrin 4 => Cobalt-precorrin 5A. Cobalt-precorrin 4 + S-Adenosyl-L-methionine <=> Cobalt-precorrin 5A + S-Adenosyl-L-homocysteine (R05810, EC 2.1.1.271). Catalysed by precorrin-4/cobalt-precorrin-4 C11-methyltransferase: cbiF (AWM73_01310).
Step 7: Cobalt-precorrin 5A => Cobalt-precorrin 5B. Cobalt-precorrin 5A + H2O <=> Cobalt-precorrin 5B + Acetaldehyde (R07772, EC 3.7.1.12). Catalysed by cobalt-precorrin 5A hydrolase: AWM73_01315.
Step 8: Cobalt-precorrin 5B => Cobalt-precorrin 6. Cobalt-precorrin 5B + S-Adenosyl-L-methionine <=> Cobalt-precorrin 6 + S-Adenosyl-L-homocysteine (R07773, EC 2.1.1.195). Catalysed by cobalt-precorrin-5B (C1)-methyltransferase: AWM73_01295.
Step 9: Cobalt-precorrin 6 => Cobalt-dihydro-precorrin 6. Cobalt-precorrin 6 + NADH + H+ <=> Cobalt-dihydro-precorrin 6 + NAD+ (R05812, EC 1.3.1.106). Catalysed by precorrin-6A/cobalt-precorrin-6A reductase: AWM73_01325.
Step 10: Cobalt-dihydro-precorrin 6 => Cobalt-precorrin 7. Cobalt-dihydro-precorrin 6 + S-Adenosyl-L-methionine <=> Cobalt-precorrin 7 + S-Adenosyl-L-homocysteine + CO2 (R07774, EC 2.1.1.196). Catalysed by cobalt-precorrin-6B (C15)-methyltransferase: AWM73_01305.
Step 11: Cobalt-precorrin 7 => Cobalt-precorrin 8. Cobalt-precorrin 7 + S-Adenosyl-L-methionine <=> Cobalt-precorrin 8 + S-Adenosyl-L-homocysteine (R07775, EC 2.1.1.289). Catalysed by cobalt-precorrin-7 (C5)-methyltransferase: AWM73_01300.
Step 12: Cobalt-precorrin 8 <=> Cobyrinate (R05814, EC 5.4.99.60). Catalysed by precorrin-8X/cobalt-precorrin-8 methylmutase: cbiC (AWM73_01290).
Step 13: Cobyrinate => Cob(II)yrinate a,c diamide. Cobyrinate + 2 L-Glutamine + 2 ATP + 2 H2O <=> Cob(II)yrinate a,c diamide + 2 L-Glutamate + 2 ADP + 2 Orthophosphate (R05815, EC 6.3.5.11). Catalysed by cobyrinic acid a,c-diamide synthase: AWM73_01285.

Coenzyme A biosynthesis, pantothenate => CoA (module M00120, complete in this genome)
Step 1: Pantothenate => D-4'-Phosphopantothenate. ATP + Pantothenate <=> ADP + D-4'-Phosphopantothenate (R03018, EC 2.7.1.33). Catalysed by type I pantothenate kinase: AWM73_03730.
Step 2: D-4'-Phosphopantothenate => (R)-4'-Phosphopantothenoyl-L-cysteine. CTP + D-4'-Phosphopantothenate + L-Cysteine <=> CMP + Diphosphate + (R)-4'-Phosphopantothenoyl-L-cysteine (R04231, EC 6.3.2.5). Catalysed by phosphopantothenoylcysteine decarboxylase / phosphopantothenate---cysteine ligase: AWM73_01920.
Step 3: (R)-4'-Phosphopantothenoyl-L-cysteine => Pantetheine 4'-phosphate. (R)-4'-Phosphopantothenoyl-L-cysteine <=> Pantetheine 4'-phosphate + CO2 (R03269, EC 4.1.1.36). Catalysed by phosphopantothenoylcysteine decarboxylase / phosphopantothenate---cysteine ligase: AWM73_01920.
Step 4: Pantetheine 4'-phosphate => Dephospho-CoA. ATP + Pantetheine 4'-phosphate <=> Diphosphate + Dephospho-CoA (R03035, EC 2.7.7.3). Catalysed by pantetheine-phosphate adenylyltransferase: coaD (AWM73_01700).
Step 5: Dephospho-CoA => CoA. ATP + Dephospho-CoA <=> ADP + CoA (R00130, EC 2.7.1.24). Catalysed by dephospho-CoA kinase: AWM73_02510.

C1-unit interconversion, prokaryotes (module M00140, complete in this genome)
Step 1: Tetrahydrofolate => 5,10-Methylenetetrahydrofolate. 5,10-Methylenetetrahydrofolate + Glycine + H2O <=> Tetrahydrofolate + L-Serine (R00945, EC 2.1.2.1). Catalysed by glycine hydroxymethyltransferase: glyA (AWM73_03670).
Step 2: 5,10-Methylenetetrahydrofolate <=> 5,10-Methenyltetrahydrofolate. 5,10-Methylenetetrahydrofolate + NADP+ <=> 5,10-Methenyltetrahydrofolate + NADPH (R01220, EC 1.5.1.5). Catalysed by methylenetetrahydrofolate dehydrogenase (NADP+) / methenyltetrahydrofolate cyclohydrolase: AWM73_05495.
Step 3: 5,10-Methenyltetrahydrofolate <=> 10-Formyltetrahydrofolate. 5,10-Methenyltetrahydrofolate + H2O <=> 10-Formyltetrahydrofolate + H+ (R01655, EC 3.5.4.9). Catalysed by methylenetetrahydrofolate dehydrogenase (NADP+) / methenyltetrahydrofolate cyclohydrolase: AWM73_05495.
Step 4: 10-Formyltetrahydrofolate => Tetrahydrofolate. Tetrahydrofolate + Formate + ATP <=> ADP + Orthophosphate + 10-Formyltetrahydrofolate (R00943, EC 6.3.4.3). Catalysed by formate--tetrahydrofolate ligase: AWM73_04285.

Cobalamin biosynthesis, cobyrinate a,c-diamide => cobalamin (module M00122, partly present)
Step 1: Cob(II)yrinate a,c diamide => Adenosyl cobyrinate a,c diamide. 2 ATP + 2 Cob(II)yrinate a,c diamide + [Reduced NADPH---hemoprotein reductase] <=> 2 Triphosphate + 2 Adenosyl cobyrinate a,c diamide + [Oxidized NADPH---hemoprotein reductase] (R12184, EC 2.5.1.17). Catalysed by cob(I)alamin adenosyltransferase: AWM73_01350, AWM73_07435.
Step 2: Adenosyl cobyrinate a,c diamide => Adenosyl cobyrinate hexaamide. Adenosyl cobyrinate a,c diamide + 4 L-Glutamine + 4 ATP + 4 H2O <=> Adenosyl cobyrinate hexaamide + 4 L-Glutamate + 4 Orthophosphate + 4 ADP (R05225, EC 6.3.5.10). Catalysed by adenosylcobyric acid synthase: AWM73_01345.
Step 3: Adenosyl cobyrinate hexaamide => Adenosyl cobinamide. ATP + Adenosyl cobyrinate hexaamide + (R)-1-Aminopropan-2-ol <=> ADP + Orthophosphate + Adenosyl cobinamide (R07302, EC 6.3.1.10). Catalysed by adenosylcobinamide-phosphate synthase: AWM73_01265.
Step 4: Adenosyl cobinamide => Adenosyl cobinamide phosphate. Adenosyl cobinamide + ATP <=> Adenosyl cobinamide phosphate + ADP (R05221, EC 2.7.1.156). Catalysed by adenosylcobinamide kinase / adenosylcobinamide-phosphate guanylyltransferase: AWM73_01245. Alternatively: Adenosyl cobinamide + GTP <=> Adenosyl cobinamide phosphate + GDP (R06558, EC 2.7.1.156). Catalysed by adenosylcobinamide kinase / adenosylcobinamide-phosphate guanylyltransferase: AWM73_01245.
Alternative to steps 3-4: Adenosyl cobyrinate hexaamide => Adenosyl cobinamide phosphate. Adenosyl cobyrinate hexaamide + D-1-Aminopropan-2-ol O-phosphate + ATP <=> Adenosyl cobinamide phosphate + ADP + Orthophosphate (R06529, EC 6.3.1.10). Catalysed by adenosylcobinamide-phosphate synthase: AWM73_01265.
Step 5: Adenosyl cobinamide phosphate => Adenosine-GDP-cobinamide. Adenosyl cobinamide phosphate + GTP <=> Adenosine-GDP-cobinamide + Diphosphate (R05222, EC 2.7.7.62). Catalysed by adenosylcobinamide kinase / adenosylcobinamide-phosphate guanylyltransferase: AWM73_01245.
Step 6: New starting compound: Dimethylbenzimidazole => N1-(5-Phospho-alpha-D-ribosyl)-5,6-dimethylbenzimidazole. Reaction R04148.
Step 7: N1-(5-Phospho-alpha-D-ribosyl)-5,6-dimethylbenzimidazole => alpha-Ribazole. N1-(5-Phospho-alpha-D-ribosyl)-5,6-dimethylbenzimidazole + H2O <=> alpha-Ribazole + Orthophosphate (R04594, EC 3.1.3.73). Catalysed by alpha-ribazole phosphatase: AWM73_01255.
Step 8: Adenosine-GDP-cobinamide + alpha-Ribazole => Cobamide coenzyme. Cobamide coenzyme + GMP <=> Adenosine-GDP-cobinamide + alpha-Ribazole (R05223, EC 2.7.8.26). Catalysed by adenosylcobinamide-GDP ribazoletransferase: AWM73_01250.

Cobalamin biosynthesis, aerobic, uroporphyrinogen III => precorrin 2 => cobyrinate a,c-diamide (module M00925, partly present)
Step 1: Uroporphyrinogen III => Precorrin 2. Reaction R03194 (AWM73_01330), as in step 1 of module M00924.
Step 2: Precorrin 2 => Precorrin 3A. S-Adenosyl-L-methionine + Precorrin 2 <=> S-Adenosyl-L-homocysteine + Precorrin 3A + H+ (R03948, EC 2.1.1.130). Catalysed by precorrin-2/cobalt-factor-2 C20-methyltransferase: AWM73_01340.
Step 3: Precorrin 3A => Precorrin 3B. Reaction R05217.
Step 4: Precorrin 3B => Precorrin 4. S-Adenosyl-L-methionine + Precorrin 3B <=> S-Adenosyl-L-homocysteine + Precorrin 4 (R05180, EC 2.1.1.131). Catalysed by precorrin-3B C17-methyltransferase / cobalt-factor III methyltransferase: cbiH.
Step 5: Precorrin 4 => Precorrin 5. S-Adenosyl-L-methionine + Precorrin 4 <=> S-Adenosyl-L-homocysteine + Precorrin 5 (R05181, EC 2.1.1.133). Catalysed by precorrin-4/cobalt-precorrin-4 C11-methyltransferase: cbiF.
Step 6: Precorrin 5 => Precorrin 6X. Reaction R05219.
Step 7: Precorrin 6X => Precorrin 6Y. Precorrin 6Y + NADP+ <=> Precorrin 6X + NADPH + H+ (R05150, EC 1.3.1.54). Catalysed by precorrin-6A/cobalt-precorrin-6A reductase: AWM73_01325.
Step 8: Precorrin 6Y => Precorrin 8X. Reaction R05149.
Step 9: Precorrin 8X <=> Hydrogenobyrinate (R05177, EC 5.4.99.61). Catalysed by precorrin-8X/cobalt-precorrin-8 methylmutase: cbiC.
Step 10: Hydrogenobyrinate => Hydrogenobyrinate a,c diamide. Hydrogenobyrinate + 2 L-Glutamine + 2 ATP + 2 H2O <=> Hydrogenobyrinate a,c diamide + 2 Orthophosphate + 2 L-Glutamate + 2 ADP (R05224, EC 6.3.5.9). Catalysed by cobyrinic acid a,c-diamide synthase: AWM73_01285.
Step 11: Hydrogenobyrinate a,c diamide => Cob(II)yrinate a,c diamide. Reaction R05227.

De novo pyrimidine biosynthesis, glutamine (+ PRPP) => UMP (module M00051, partly present)
Step 1: L-Glutamine => Carbamoyl phosphate. 2 ATP + L-Glutamine + HCO3- + H2O <=> 2 ADP + Orthophosphate + L-Glutamate + Carbamoyl phosphate (R00575, EC 6.3.5.5). Catalysed by carbamoyl-phosphate synthase large subunit: AWM73_03885; carbamoyl-phosphate synthase small subunit: AWM73_03880.
Step 2: Carbamoyl phosphate => N-Carbamoyl-L-aspartate. Carbamoyl phosphate + L-Aspartate <=> Orthophosphate + N-Carbamoyl-L-aspartate (R01397, EC 2.1.3.2). Catalysed by aspartate carbamoyltransferase catalytic subunit: AWM73_03890.
Step 3: N-Carbamoyl-L-aspartate => (S)-Dihydroorotate. (S)-Dihydroorotate + H2O <=> N-Carbamoyl-L-aspartate (R01993, EC 3.5.2.3). Catalysed by dihydroorotase: AWM73_03895.
Step 4: (S)-Dihydroorotate => Orotate. (S)-Dihydroorotate + Fumarate <=> Orotate + Succinate (R01867, EC 1.3.98.1). Catalysed by dihydroorotate dehydrogenase (fumarate): AWM73_03900.
Step 5: Orotate + 5-Phospho-alpha-D-ribose 1-diphosphate => Orotidine 5'-phosphate. Orotidine 5'-phosphate + Diphosphate <=> Orotate + 5-Phospho-alpha-D-ribose 1-diphosphate (R01870, EC 2.4.2.10). Catalysed by orotate phosphoribosyltransferase: AWM73_03595.
Step 6: Orotidine 5'-phosphate => UMP. Orotidine 5'-phosphate <=> UMP + CO2 (R00965, EC 4.1.1.23). Catalysed by orotidine-5'-phosphate decarboxylase: AWM73_03590.

Pimeloyl-ACP biosynthesis, BioC-BioH pathway, malonyl-ACP => pimeloyl-ACP (module M00572, partly present)
Step 1: Malonyl-[acyl-carrier protein] => Malonyl-[acp] methyl ester. Reaction R09543.
Step 2: Malonyl-[acp] methyl ester => 3-Ketoglutaryl-[acp] methyl ester. Malonyl-[acp] methyl ester + Malonyl-[acyl-carrier protein] <=> 3-Ketoglutaryl-[acp] methyl ester + CO2 + Acyl-carrier protein (R10115, EC 2.3.1.179). Catalysed by 3-oxoacyl-[acyl-carrier-protein] synthase II: AWM73_04855.
Step 3: 3-Ketoglutaryl-[acp] methyl ester => 3-Hydroxyglutaryl-[acp] methyl ester. 3-Ketoglutaryl-[acp] methyl ester + NADPH + H+ <=> 3-Hydroxyglutaryl-[acp] methyl ester + NADP+ (R10116, EC 1.1.1.100). Catalysed by 3-oxoacyl-[acyl-carrier protein] reductase: AWM73_02440, AWM73_04090, AWM73_04860, AWM73_07955.
Step 4: 3-Hydroxyglutaryl-[acp] methyl ester => Enoylglutaryl-[acp] methyl ester. 3-Hydroxyglutaryl-[acp] methyl ester <=> Enoylglutaryl-[acp] methyl ester + H2O (R10117, EC 4.2.1.59). Catalysed by 3-hydroxyacyl-[acyl-carrier-protein] dehydratase: AWM73_04845.
Step 5: Enoylglutaryl-[acp] methyl ester => Glutaryl-[acp] methyl ester. Reaction R10118.
Step 6: Glutaryl-[acp] methyl ester => 3-Ketopimeloyl-[acp] methyl ester. Glutaryl-[acp] methyl ester + Malonyl-[acyl-carrier protein] <=> 3-Ketopimeloyl-[acp] methyl ester + CO2 + Acyl-carrier protein (R10119, EC 2.3.1.179). Catalysed by 3-oxoacyl-[acyl-carrier-protein] synthase II: AWM73_04855.
Step 7: 3-Ketopimeloyl-[acp] methyl ester => 3-Hydroxypimeloyl-[acp] methyl ester. 3-Ketopimeloyl-[acp] methyl ester + NADPH + H+ <=> 3-Hydroxypimeloyl-[acp] methyl ester + NADP+ (R10120, EC 1.1.1.100). Catalysed by 3-oxoacyl-[acyl-carrier protein] reductase: AWM73_02440, AWM73_04090, AWM73_04860, AWM73_07955.
Step 8: 3-Hydroxypimeloyl-[acp] methyl ester => Enoylpimeloyl-[acp] methyl ester. 3-Hydroxypimeloyl-[acp] methyl ester <=> Enoylpimeloyl-[acp] methyl ester + H2O (R10121, EC 4.2.1.59). Catalysed by 3-hydroxyacyl-[acyl-carrier-protein] dehydratase: AWM73_04845.
Step 9: Enoylpimeloyl-[acp] methyl ester => Pimeloyl-[acyl-carrier protein] methyl ester. Reaction R10122.
Step 10: Pimeloyl-[acyl-carrier protein] methyl ester => Pimeloyl-[acyl-carrier protein]. Reaction R09725.

Adenine ribonucleotide biosynthesis, IMP => ADP,ATP (module M00049, partly present)
Step 1: IMP => N6-(1,2-Dicarboxyethyl)-AMP. GTP + IMP + L-Aspartate <=> GDP + Orthophosphate + N6-(1,2-Dicarboxyethyl)-AMP (R01135, EC 6.3.4.4). Catalysed by adenylosuccinate synthase: AWM73_00920.
Step 2: N6-(1,2-Dicarboxyethyl)-AMP => AMP. N6-(1,2-Dicarboxyethyl)-AMP <=> Fumarate + AMP (R01083, EC 4.3.2.2). Catalysed by adenylosuccinate lyase: AWM73_00925, AWM73_05040.
Step 3: AMP => ADP. ATP + AMP <=> 2 ADP (R00127, EC 2.7.4.3). Catalysed by adenylate kinase: AWM73_06870.
Step 4: ADP => ATP. Reaction R00331.

NAD biosynthesis, aspartate => quinolinate => NAD (module M00115, partly present)
Step 1: L-Aspartate => Iminoaspartate. Reaction R00481 or R07410 or R07407.
Step 2: Iminoaspartate => Quinolinate. Reaction R04292.
Step 3: Quinolinate => Nicotinate D-ribonucleotide. Nicotinate D-ribonucleotide + Diphosphate + CO2 <=> Quinolinate + 5-Phospho-alpha-D-ribose 1-diphosphate (R03348, EC 2.4.2.19). Catalysed by nicotinate-nucleotide pyrophosphorylase (carboxylating): AWM73_00150.
Step 4: Nicotinate D-ribonucleotide => Deamino-NAD+. ATP + Nicotinate D-ribonucleotide <=> Diphosphate + Deamino-NAD+ (R03005, EC 2.7.7.18). Catalysed by nicotinate-nucleotide adenylyltransferase: nadD (AWM73_02765).
Step 5: Deamino-NAD+ => NAD+. ATP + Deamino-NAD+ + Ammonia <=> AMP + Diphosphate + NAD+ (R00189, EC 6.3.1.5). Catalysed by NAD+ synthase: AWM73_07575.

Further reactions
L-Glutamate => L-Glutamyl-tRNA(Glu). tRNA(Glu) + L-Glutamate + ATP <=> L-Glutamyl-tRNA(Glu) + Diphosphate + AMP (R05578, EC 6.1.1.24). Catalysed by nondiscriminating glutamyl-tRNA synthetase: AWM73_07640.
Porphobilinogen => Hydroxymethylbilane. 4 Porphobilinogen + H2O <=> Hydroxymethylbilane + 4 Ammonia (R00084, EC 2.5.1.61). Catalysed by hydroxymethylbilane synthase: AWM73_01360.
Riboflavin => FMN. ATP + Riboflavin <=> ADP + FMN (R00549, EC 2.7.1.26). Catalysed by riboflavin kinase / FMN adenylyltransferase: AWM73_04240.
FMN => FAD. ATP + FMN <=> Diphosphate + FAD (R00161, EC 2.7.7.2). Catalysed by riboflavin kinase / FMN adenylyltransferase: AWM73_04240.
Adenylyl-[sulfur-carrier protein] => Thiocarboxy-[sulfur-carrier protein]. [Enzyme]-S-sulfanylcysteine + Adenylyl-[sulfur-carrier protein] + Reduced acceptor <=> AMP + Thiocarboxy-[sulfur-carrier protein] + [Enzyme]-cysteine + Acceptor (R07461, EC 2.8.1.4). Catalysed by tRNA uracil 4-sulfurtransferase: AWM73_02925.
4-Amino-2-methyl-5-(phosphooxymethyl)pyrimidine => 4-Amino-5-hydroxymethyl-2-methylpyrimidine diphosphate. ATP + 4-Amino-2-methyl-5-(phosphooxymethyl)pyrimidine <=> ADP + 4-Amino-5-hydroxymethyl-2-methylpyrimidine diphosphate (R04509, EC 2.7.4.7). Catalysed by hydroxymethylpyrimidine kinase / phosphomethylpyrimidine kinase / thiamine-phosphate diphosphorylase: AWM73_00165.
4-Amino-5-hydroxymethyl-2-methylpyrimidine diphosphate + 2-(2-Carboxy-4-methylthiazol-5-yl)ethyl phosphate => Thiamin monophosphate. 4-Amino-5-hydroxymethyl-2-methylpyrimidine diphosphate + 2-(2-Carboxy-4-methylthiazol-5-yl)ethyl phosphate <=> Thiamin monophosphate + Diphosphate + CO2 (R10712, EC 2.5.1.3). Catalysed by hydroxymethylpyrimidine kinase / phosphomethylpyrimidine kinase / thiamine-phosphate diphosphorylase: AWM73_00165.
6-(Hydroxymethyl)-7,8-dihydropterin => Dihydropteroate. 6-(Hydroxymethyl)-7,8-dihydropterin + 4-Aminobenzoate <=> Dihydropteroate + H2O (R03066, EC 2.5.1.15). Catalysed by dihydropteroate synthase: AWM73_04405.
6-Hydroxymethyl-7,8-dihydropterin diphosphate => Dihydropteroate. 6-Hydroxymethyl-7,8-dihydropterin diphosphate + 4-Aminobenzoate <=> Diphosphate + Dihydropteroate (R03067, EC 2.5.1.15). Catalysed by dihydropteroate synthase: AWM73_04405.
Dihydropteroate => Dihydrofolate. ATP + Dihydropteroate + L-Glutamate <=> ADP + Orthophosphate + Dihydrofolate (R02237, EC 6.3.2.12, 6.3.2.17). Catalysed by dihydrofolate synthase / folylpolyglutamate synthase: AWM73_06270.
Dihydrofolate <=> Tetrahydrofolate. Tetrahydrofolate + NAD+ <=> Dihydrofolate + NADH + H+ (R00936, EC 1.5.1.3). Catalysed by dihydrofolate reductase: AWM73_04300.
Dihydrofolate <=> Tetrahydrofolate. Tetrahydrofolate + NADP+ <=> Dihydrofolate + NADPH + H+ (R00939, EC 1.5.1.3). Catalysed by dihydrofolate reductase: AWM73_04300.
D-Glucose 1-phosphate => UDP-glucose. UTP + D-Glucose 1-phosphate <=> Diphosphate + UDP-glucose (R00289, EC 2.7.7.9). Catalysed by UTP--glucose-1-phosphate uridylyltransferase: AWM73_06280, AWM73_07745.
UDP-glucose => UDP-glucuronate. UDP-glucose + H2O + 2 NAD+ <=> UDP-glucuronate + 2 NADH + 2 H+ (R00286, EC 1.1.1.22). Catalysed by UDPglucose 6-dehydrogenase: AWM73_05350.
beta-D-Glucuronoside => D-Glucuronate. H2O + beta-D-Glucuronoside <=> D-Glucuronate + Alcohol (R01478, EC 3.2.1.31). Catalysed by beta-glucuronidase: AWM73_01110.
2-Oxo-3-hydroxy-4-phosphobutanoate <=> O-Phospho-4-hydroxy-L-threonine. O-Phospho-4-hydroxy-L-threonine + 2-Oxoglutarate <=> 2-Oxo-3-hydroxy-4-phosphobutanoate + L-Glutamate (R05085, EC 2.6.1.52). Catalysed by phosphoserine aminotransferase: AWM73_03540.
2-Dehydropantoate => (R)-Pantoate. (R)-Pantoate + NADP+ <=> 2-Dehydropantoate + NADPH + H+ (R02472, EC 1.1.1.169). Catalysed by 2-dehydropantoate 2-reductase: AWM73_07355.
Thiamine => Thiamin diphosphate. ATP + Thiamine <=> AMP + Thiamin diphosphate (R00619, EC 2.7.6.2). Catalysed by thiamine pyrophosphokinase: AWM73_02145.
L-Valine <=> 3-Methyl-2-oxobutanoic acid. L-Valine + 2-Oxoglutarate <=> 3-Methyl-2-oxobutanoic acid + L-Glutamate (R01214, EC 2.6.1.42). Catalysed by branched-chain amino acid aminotransferase: AWM73_08440.
3-Aminopropanal => beta-Alanine. 3-Aminopropanal + NAD+ + H2O <=> beta-Alanine + NADH + H+ (R00904, EC 1.2.1.3). Catalysed by aldehyde dehydrogenase (NAD+): AWM73_00945, AWM73_04225.
UMP <=> UDP. ATP + UMP <=> ADP + UDP (R00158, EC 2.7.4.22). Catalysed by uridylate kinase: pyrH (AWM73_04135).
Dihydrolipoylprotein => Enzyme N6-(dihydrolipoyl)lysine. Dihydrolipoylprotein + Lipoyl-carrier protein E2 <=> Glycine cleavage system H + Enzyme N6-(dihydrolipoyl)lysine (R12432, EC 2.3.1.204). Catalysed by lipoyl-[GcvH]:protein N-lipoyltransferase: AWM73_07260.
D-Ribose 5-phosphate + D-Glyceraldehyde 3-phosphate + L-Glutamine => Pyridoxal phosphate. D-Ribose 5-phosphate + D-Glyceraldehyde 3-phosphate + L-Glutamine <=> Pyridoxal phosphate + L-Glutamate + 3 H2O + Orthophosphate (R10089, EC 4.3.3.6). Catalysed by pyridoxal 5'-phosphate synthase pdxS subunit: AWM73_05885; pyridoxal 5'-phosphate synthase pdxT subunit: AWM73_05880.
4-Methyl-5-(2-phosphooxyethyl)thiazole + 4-Amino-5-hydroxymethyl-2-methylpyrimidine diphosphate => Thiamin monophosphate. 4-Amino-5-hydroxymethyl-2-methylpyrimidine diphosphate + 4-Methyl-5-(2-phosphooxyethyl)thiazole <=> Diphosphate + Thiamin monophosphate (R03223, EC 2.5.1.3). Catalysed by hydroxymethylpyrimidine kinase / phosphomethylpyrimidine kinase / thiamine-phosphate diphosphorylase: AWM73_00165.
NAD+ => NADP+. ATP + NAD+ <=> ADP + NADP+ (R00104, EC 2.7.1.23). Catalysed by NAD+ kinase: AWM73_02620.
Dihydrofolate <=> Folate. Dihydrofolate + NAD+ <=> Folate + NADH + H+ (R02235, EC 1.5.1.3). Catalysed by dihydrofolate reductase: AWM73_04300.
Folate => Tetrahydrofolate. Tetrahydrofolate + 2 NAD+ <=> Folate + 2 NADH + 2 H+ (R00937, EC 1.5.1.3). Catalysed by dihydrofolate reductase: AWM73_04300.
Tetrahydrofolate <=> THF-L-glutamate. ATP + Tetrahydrofolate + L-Glutamate <=> ADP + Orthophosphate + THF-L-glutamate (R00942, EC 6.3.2.17). Catalysed by dihydrofolate synthase / folylpolyglutamate synthase: AWM73_06270.
Folate => Tetrahydrofolate. Tetrahydrofolate + 2 NADP+ <=> Folate + 2 NADPH + 2 H+ (R00940, EC 1.5.1.3). Catalysed by dihydrofolate reductase: AWM73_04300.
Dihydrofolate <=> Folate. Dihydrofolate + NADP+ <=> Folate + NADPH + H+ (R02236, EC 1.5.1.3). Catalysed by dihydrofolate reductase: AWM73_04300.
4-Amino-5-hydroxymethyl-2-methylpyrimidine => 4-Amino-2-methyl-5-(phosphooxymethyl)pyrimidine. ATP + 4-Amino-5-hydroxymethyl-2-methylpyrimidine <=> ADP + 4-Amino-2-methyl-5-(phosphooxymethyl)pyrimidine (R03471, EC 2.7.1.49). Catalysed by hydroxymethylpyrimidine kinase / phosphomethylpyrimidine kinase / thiamine-phosphate diphosphorylase: AWM73_00165.
5-(2-Hydroxyethyl)-4-methylthiazole => 4-Methyl-5-(2-phosphooxyethyl)thiazole. ATP + 5-(2-Hydroxyethyl)-4-methylthiazole <=> ADP + 4-Methyl-5-(2-phosphooxyethyl)thiazole (R04448, EC 2.7.1.50). Catalysed by hydroxyethylthiazole kinase: AWM73_00160.
Enzyme N6-(dihydrolipoyl)lysine <=> Enzyme N6-(lipoyl)lysine. Enzyme N6-(dihydrolipoyl)lysine + NAD+ <=> Enzyme N6-(lipoyl)lysine + NADH + H+ (R07618, EC 1.8.1.4). Catalysed by dihydrolipoyl dehydrogenase: AWM73_01945, AWM73_02335, AWM73_08790.
Pyridoxal <=> Pyridoxal phosphate. ATP + Pyridoxal <=> ADP + Pyridoxal phosphate (R00174, EC 2.7.1.35). Catalysed by pyridoxine kinase: AWM73_06255.
L-Methionine => S-Adenosyl-L-methionine. Orthophosphate + Diphosphate + S-Adenosyl-L-methionine <=> ATP + L-Methionine + H2O (R00177, EC 2.5.1.6). Catalysed by S-adenosylmethionine synthetase: AWM73_01795.
Nicotinate => Nicotinate D-ribonucleotide. Nicotinate D-ribonucleotide + Diphosphate + ADP + Orthophosphate <=> Nicotinate + 5-Phospho-alpha-D-ribose 1-diphosphate + ATP + H2O + H+ (R01724, EC 6.3.4.21). Catalysed by nicotinate phosphoribosyltransferase: AWM73_07580.
Cob(I)alamin => Cobamide coenzyme. ATP + Cob(I)alamin <=> Triphosphate + Cobamide coenzyme (R01492, EC 2.5.1.17). Catalysed by cob(I)alamin adenosyltransferase: AWM73_01350, AWM73_07435.
Pyridoxine <=> Pyridoxine phosphate. ATP + Pyridoxine <=> ADP + Pyridoxine phosphate (R01909, EC 2.7.1.35). Catalysed by pyridoxine kinase: AWM73_06255.
L-Cysteine => [Enzyme]-S-sulfanylcysteine. [Enzyme]-cysteine + L-Cysteine <=> [Enzyme]-S-sulfanylcysteine + L-Alanine (R07460, EC 2.8.1.7). Catalysed by cysteine desulfurase: AWM73_02920, AWM73_04950.
Octanoic acid => [Lipoyl-carrier protein E2]-N6-octanoyl-L-lysine. ATP + Octanoic acid + Lipoyl-carrier protein E2 <=> [Lipoyl-carrier protein E2]-N6-octanoyl-L-lysine + AMP + Diphosphate (R12429, EC 6.3.1.20). Catalysed by lipoate---protein ligase: AWM73_01125, AWM73_01410, AWM73_06670.
7,8-Dihydrobiopterin => Tetrahydrobiopterin. Tetrahydrobiopterin + NADP+ <=> 7,8-Dihydrobiopterin + NADPH + H+ (R11765, EC 1.5.1.3). Catalysed by dihydrofolate reductase: AWM73_04300.
THF-polyglutamate <=> THF-polyglutamate. ATP + THF-polyglutamate(n) + L-Glutamate <=> ADP + Orthophosphate + THF-polyglutamate(n+1) (R04241, EC 6.3.2.17). Catalysed by dihydrofolate synthase / folylpolyglutamate synthase: AWM73_06270.

Modules complete in this genome
C1-unit interconversion, prokaryotes (M00140)
Coenzyme A biosynthesis, pantothenate => CoA (M00120)
Pyridoxal phosphate biosynthesis, R5P + glyceraldehyde-3P + glutamine => pyridoxal-P (M00916)
Cobalamin biosynthesis, anaerobic, uroporphyrinogen III => sirohydrochlorin => cobyrinate a,c-diamide (M00924)
